Path2Models BMID000000140286: Butirosin and neomycin biosynthesis
Organism: Treponema brennaborense (strain DSM 12168 / CIP 105900 / DD5/3)
3 reactions and 5 genes.
The model assigns no subsystems; reactions are grouped by the KEGG pathway of their KEGG reaction, so a group may be only a fragment of its pathway. Arrows are two-way because the pipeline did not curate directions.

1. ATP:D-glucose 6-phosphotransferase, EC 2.7.1.1, 2.7.1.2
   H(+) + beta-D-glucose 6-phosphate(2-) + ADP <=> ATP + D-glucopyranose  (intracellular)
   Genes: Trebr_2545 or Trebr_1135

2. FMNH2:NAD+ oxidoreductase, EC 1.5.1.-, 1.5.1.29, 1.5.1.39, 1.5.1.41, 1.5.1.42
   2 H(+) + NADH(2-) + flavin mononucleotide <=> FMNH2 + NAD(+)  (intracellular)
   Genes: MetaCyc_GHVD_1601_MONOMER

3. FMNH2:NADP+ oxidoreductase, EC 1.5.1.-, 1.5.1.29, 1.5.1.38, 1.5.1.39
   2 H(+) + flavin mononucleotide + NADPH <=> FMNH2 + NADP(+)  (intracellular)
   Genes: MetaCyc_GHVD_2235_MONOMER or MetaCyc_GHVD_2454_MONOMER

Genes: Trebr_2545, Trebr_1135, MetaCyc_GHVD_1601_MONOMER, MetaCyc_GHVD_2235_MONOMER, MetaCyc_GHVD_2454_MONOMER